Reactions with no subsystem in Borrelia hermsii DAH
Subsystem of 314723.4 (emmamglass/PATHGENN), a genome-scale metabolic model of Borrelia hermsii DAH. It holds 112 reactions and 46 genes.
Identifiers like psf:PSE_3210 are KEGG genes, often of other species, which seem to stand in for this genome's matching genes.

reaction | equation | compartment | EC | gene rule | PMID
rxn06485_c: tRNA-guanine:queuine tRNA-ribosyltransferase | Base Q + tRNA guanine <-> tRNA queuine + Guanine | cytosol | 2.4.2.29 | psf:PSE_3210 or bhr:BH0809 | -
rxn26310_c: Pled | 2 GTP <-> cdiGMP + 2 PPi + 2 H+ | cytosol | 2.7.7.65 | ade:Adeh_1368 or acp:A2cp1_2585 or hahe:ENC22_03535 | -
rxn26073_c: Phosphodiesterase (Misleading) | H2O + cdiGMP <-> 5'-Phosphoguanylyl(3'->5')guanosine + H+ | cytosol | 3.1.4.52 | salh:HMF8227_02526 or mad:HP15_p187g91 or cak:Caul_4493 or psm:PSM_A1198 | -
rxn06522_c: Monocarboxylic acid amide amidohydrolase | Monocarboxylic acid amide + H2O <-> Carboxylic acid + NH3 | cytosol | 3.5.1.4 | lagg:B0E33_10030 | -
rxn00984_c: 2-Acylglycerol Acylhydrolase | 2-Glyceride + H2O <-> Carboxylic acid + H+ + Glycerol | cytosol | 3.1.1.23 | mara:D0851_10170 | -
rxn02875_c: N-Acetylmuramoyl-Ala amidohydrolase | N-Acetylmuramoyl-Ala + H2O <-> N-Acetyl-D-muramoate + L-Alanine | cytosol | 3.5.1.28 | bhr:BH0666 or elm:ELI_3850 or bane:N187_03080 or aar:Acear_1587 | -
rxn30247_c: aminopeptidase (met-ala) | L-met-L-ala + H2O <-> L-Alanine + L-Methionine | cytosol | - | - | -
protein_rxn: Protein biosynthesis | 0.5 L-Alanine + 0.25 L-Arginine + 0.5 L-Asparagine + 0.5 L-Aspartate + 0.05 L-Cysteine + 0.25 L-Glutamine + 0.5 L-Glutamate + 0.5 Glycine + 0.05 L-Histidine + 0.5 L-Isoleucine + 0.5 L-Leucine + 0.5 L-Lysine + 0.25 L-Methionine + 0.5 L-Phenylalanine + 0.25 L-Proline + 0.5 L-Serine + 0.5 L-Threonine + 0.05 L-Tryptophan + 0.25 L-Tyrosine + 0.5 L-Valine + H2O + 20 ATP -> Protein biosynthesis + 20 ADP + 20 Phosphate | cytosol | - | - | -
biomass_GmNeg: Biomass Reaction | 0.4 Protein biosynthesis + 0.15 RNA transcription + 0.05 DNA replication + 0.05 Lipid + 0.2 Cofactor Pool + 20 H2O + 20 ATP -> Biomass + 20 ADP + 20 Phosphate | cytosol | - | - | -
rxn35484_c: Selenocysteine reductase | Pyridoxine phosphate + Selenocysteine <-> Pyridoxal phosphate + L-Alanine + H+ + Selenide | cytosol | - | - | -
rxn05296_c: Protein synthesis (B. subtilis) | 0.4928 L-Glutamate + 0.7723 Glycine + 0.5051 L-Alanine + 0.6114 L-Lysine + 0.2801 L-Aspartate + 0.3653 L-Arginine + 0.4928 L-Glutamine + 0.4091 L-Serine + 0.2145 L-Methionine + 0.1028 L-Tryptophan + 0.3329 L-Phenylalanine + 0.2097 L-Tyrosine + 0.1073 L-Cysteine + 0.6555 L-Leucine + 0.1546 L-Histidine + 0.3041 L-Proline + 0.2801 L-Asparagine + 0.5807 L-Valine + 0.3526 L-Threonine + 0.5107 L-Isoleucine <-> Protein | cytosol | - | - | -
rxn12192_c: protein synthesis reaction | 4.2 ATP + 0.05 L-Lysyl-tRNA + 0.13 L-Alanyl-tRNA + 0.07 L-Leucyl-tRNA + 0.03 L-Arginyl-tRNA + 0.04 Gln-tRNA(Gln) + 0.2 Glycyl-tRNA(Gly) + 0.02 L-Methionyl-tRNA + 0.04 L-Seryl-tRNA(Ser) + 0.08 L-Valyl-tRNA(Val) + 0.04 L-Prolyl-tRNA(Pro) + 0.02 L-Tyrosyl-tRNA(Tyr) + 0.04 L-Aspartyl-tRNA(Asp) + 0.04 L-Glutamyl-tRNA-Glu + 0.01 L-Histidyl-tRNA(His) + 0.05 L-Threonyl-tRNA(Thr) + 0.02 L-Cysteinyl-tRNA(Cys) + 0.05 L-Isoleucyl-tRNA(Ile) + 0.04 Asn-tRNA(Asn) + 0.02 L-Phenylalanyl-tRNA(Phe) + 0.01 L-Tryptophanyl-tRNA(Trp) <-> 0.0988 Protein + 0.04 tRNA(Gln) + 4.2 ADP + 4.2 Phosphate + 0.02 tRNA(Tyr) + 0.13 tRNA(Ala) + 0.03 tRNA(Arg) + 0.04 tRNA(Asn) + 0.04 tRNA(Asp) + 0.02 tRNA(Cys) + 0.04 tRNA-Glu + 0.2 tRNA(Gly) + 0.01 tRNA(His) + 0.05 tRNA(Ile) + 0.07 tRNA(Leu) + 0.05 tRNA(Lys) + 0.02 tRNA(Met) + 0.02 tRNA(Phe) + 0.04 tRNA(Pro) + 0.04 tRNA(Ser) + 0.05 tRNA(Thr) + 0.01 tRNA(Trp) + 0.08 tRNA(Val) | cytosol | - | - | -
rxn27511_c: alpha-1,4-glucan-protein synthase (UDP-forming) | UDP-GLUCOSE + Protein <-> Cpd-8540 + UDP | cytosol | 2.4.1.112 | - | -
rxn27512_c: alpha-1,4-glucan-protein synthase (UDP-forming) | General-Protein-Substrates + UDP-GLUCOSE <-> UDP + Cpd-8540 | cytosol | 2.4.1.112 | - | -
rxn05787_c: rxn05787 | Protein <-> L-Glutamyl-tRNA-Glu | cytosol | - | - | -
rxn39068_c: Glutamyl-Trna Synthetase, Cytoplasmic | ATP + L-Glutamate <-> PPi + AMP + L-Glutamyl-tRNA-Glu | cytosol | - | - | -
rxn31475_c: L Glutamate Trna Glu Ligase Amp Forming | 33 ATP + 26 L-Glutamate + 12 tRNA-Glu <-> 22 PPi + 43 AMP + 39 H+ + 6 L-Glutamyl-tRNA-Glu | cytosol | - | - | -
rxn31601_c: Protein Synthesis C | 0.031 L-Cystine + 1.527 L-Glutamate + 0.044 Glycine + 1.153 L-Alanine + 5.7e-05 L-Lysine + 0.414 L-Aspartate + 0.096 L-Arginine + 0.612 L-Serine + 0.123 L-Methionine + 0.004 L-Tryptophan + 0.313 L-Phenylalanine + 0.244 L-Tyrosine + 1.509 L-Leucine + 0.091 L-Histidine + 0.762 L-Proline + 0.249 L-Valine + 0.175 L-Threonine + 0.464 L-Isoleucine <-> Protein | cytosol | - | - | -
rxn28171_c: RXN-11040 | Selenide <-> Selenocysteine | cytosol | - | - | -
rxn03372_c: ATP:adenylylsulfate 3'-phosphotransferase | ATP + Adenylylselenate <-> 3'-Phosphoadenylylselenate + ADP + H+ | cytosol | 2.7.1.25 | ahu:A6A40_03165 or aar:Acear_2132 or rpd:RPD_1153 or aol:S58_11700 | -
rxn31430_c: Atp R Mevalonate 5 Phosphotransferase | 2 Mevalonic acid + 9 ATP -> 9 5-phosphomevalonate + 9 ADP + 11 H+ | cytosol | - | bhr:BH0688 | -
rxn32810_c: 3'(2'),5'-BISPHOSPHATE-NUCLEOTIDASE-RXN | Adenosine 3-5-bisphosphate + H2O -> Phosphate + AMP | cytosol | 3.1.3.7 | dal:Dalk_2742 or kst:KSMBR1_2007 or bhr:BH0619 | -
rxn15043_c: (Deoxyribonucleotide)n:5'-phospho-(deoxyribonucleotide)m ligase (AMP-forming, NMN-forming) | DNA 5'-phosphate + NAD <-> Nicotinamide ribonucleotide + DNA + AMP | cytosol | 6.5.1.2 | rum:CK1_05510 or bhr:BH0552 | -
rxn15042_c: (Deoxyribonucleotide)n:5'-phospho-(deoxyribonucleotide)m ligase (AMP-forming) | DNA 5'-phosphate + ATP <-> PPi + AMP + DNA | cytosol | 6.5.1.1 | mgos:DIU38_006105 | -
rxn14132_c: [enzyme]-S-sulfanylcysteine:tRNA-uridine sulfurtransferase(ATP-hydrolysing) | tRNA uridine + C15812 + ATP <-> C15811 + tRNA containing s2U + PPi + AMP | cytosol | 2.8.1.4 | bhi:L283_03420 | -
rxn14208_c: tRNA uridine 5-carboxymethylaminomethyl modification | 5-Formyltetrahydrofolate + AH2 + tRNA containing s2U + Glycine <-> Tetrahydrofolate + A + tRNA containing cnm5s2U + H2O | cytosol | - | str:Sterm_4133 or bhr:BH0179 or rig:AOQ88_00480 or cmed:FE773_06700 or bhr:BH0178 or plc:PAD_277 | -
rxn13976_c: tRNA containing 5-carboxymethylaminomethyl-2-thiouridine:oxygenoxidoreductase | tRNA containing cnm5s2U + H2O + O2 <-> H2O2 + Glyoxalate + tRNA containing 5-aminomethyl-2-thiouridine | cytosol | 1.5.3.- | lkm:EFP84_14390 | -
rxn19210_c: ASPAROXO-RXN | Glyoxalate + L-Asparagine <-> Glycine + 2-Oxosuccinamate | cytosol | 2.6.1.- | - | -
rxn13143_c: Threonine dehydrogenase | H2O + NAD + L-Threonine <-> NADH + Acetate + Glycine + 2 H+ | cytosol | - | - | -
rxn14216_c: S-adenosyl-L-methionine:tRNA 5-methylaminomethyl-2-thiouridinemethyltransferase | tRNA containing 5-aminomethyl-2-thiouridine + S-Adenosyl-L-methionine <-> tRNA containing 5-methylaminomethyl-2-thiouridylate + S-Adenosyl-homocysteine + H+ | cytosol | 2.1.1.61 | lkm:EFP84_14390 | -
rxn07214_c: S-adenosyl-L-methionine:rRNA (guanine-N2-)-methyltransferase | rRNA + S-Adenosyl-L-methionine <-> rRNA containing N2-methylguanine + S-Adenosyl-homocysteine | cytosol | 2.1.1.171, 2.1.1.172, 2.1.1.173 | bhr:BH0206 | -
rxn11548_c: S-Adenosyl-L-methionine:tRNA (guanine-N1-)-methyltransferase | S-Adenosyl-L-methionine + tRNA guanine <-> tRNA containing N1-methylguanine + S-Adenosyl-homocysteine + H+ | cytosol | - | bhr:BH0698 | -
rxn31651_c: diphosphate:D-fructose-6-phosphate 1-phosphotransferase | PPi + D-fructose-6-phosphate -> ADP + Phosphate + D-fructose-1,6-bisphosphate | cytosol | 2.7.1.90 | bhr:BH0020 | -
rxn06620_c: Dolichyl-Diphosphooligosaccharide:Protein-L-Asparagine Oligopolysaccharidotransferase | Protein asparagine + Oligosaccharide-PP-Dol <-> Glycoprotein with the oligosaccharide chain attached by N-glycosyl linkage to protein L-asparagine + Dolichyl diphosphate | cytosol | 2.4.1.119, 2.4.99.18 | nga:Ngar_c06000 | -
rxn03264_c: Atp:L-Selenomethione S-Adenosyltransferase | H2O + ATP + Selenomethionine <-> Se-Adenosylselenomethionine + Phosphate + PPi + H+ | cytosol | 2.5.1.6 | bhr:BH0376 | -
rxn16219_c: CTP,CTP,ATP:tRNA cytidylyl,cytidylyl,adenylyltransferase | tRNA precursor + ATP + 2 CTP <-> tRNA with a 3' CCA end + 3 PPi | cytosol | 2.7.7.72 | bhr:BH0706 | -
rxn16223_c: ATP:tRNA adenylyltransferase | tRNA with a 3' CC + ATP <-> PPi + H+ + tRNA with a 3' CCA end | cytosol | 2.7.7.72 | bhr:BH0706 | -
rxn16220_c: CTP:tRNA cytidylyltransferase | CTP + tRNA precursor <-> tRNA with a 3' cytidine + PPi | cytosol | 2.7.7.72 | bhr:BH0706 | -
rxn16221_c: CTP:tRNA cytidylyltransferase | CTP + tRNA with a 3' cytidine <-> tRNA with a 3' CC + PPi + H+ | cytosol | 2.7.7.72 | bhr:BH0706 | -
rxn15882_c: ATP:N-acetyl-D-glucosamine 1-phosphotransferase | ATP + N-Acetyl-beta-D-glucosamine <-> 2-acetamido-2-deoxy-1-O-phosphonato-alpha-D-glucopyranose + ADP + H+ | cytosol | 2.7.1.162 | rva:Rvan_3095 | -
rxn16439_c: L-lysine:[tRNA(Ile2)]-cytidine34 ligase (AMP-forming) | [tRNA(Ile2)]-cytidine34 + ATP + L-Lysine <-> [tRNA(Ile2)]-lysidine34 + H2O + PPi + AMP | cytosol | 6.3.4.19 | bhr:BH0788 | -
rxn35355_c: Glucose 6-Phosphate Dehydrogenase (G6P-A) | NADP + 6-O-phosphonato-alpha-D-glucopyranose <-> NADPH + H+ + 6-phospho-D-glucono-1-5-lactone | cytosol | 1.1.1.49 | bhr:BH0636 | -
rxn47591_c | NAD <-> Nicotinamide + N1-(beta-D-ribosyl)adenosine 5'(P1),5''(P2)-cyclic diphosphate | cytosol | - | - | -
cofactor_rxn: Cofactor Pool | 0.005 Folate + 0.005 Cl- + 0.005 BIOT + 0.005 PAN + 0.005 Pyridoxol + 0.005 Nicotinamide + 0.005 ABEE + 0.005 Riboflavin + 0.005 Thiamin + 0.005 Co2+ + 0.005 Mn2+ + 0.005 Mg + 0.005 Na+ + 0.005 Ca2+ + 0.005 Fe2+ + 0.005 K+ + 0.005 Acetyl-CoA + 0.0005 CoA + 0.0005 FAD + 0.005 NAD + 0.005 NADH + 0.005 NADP + 0.005 NADPH + 0.005 ATP + 0.005 ADP + 0.5 Phosphate + 0.005 PPi + 0.005 GTP + 0.005 GDP -> Cofactor Pool | cytosol | - | - | -
rxn47816_c | H2O + N1-(beta-D-ribosyl)adenosine 5'(P1),5''(P2)-cyclic diphosphate <-> Phosphoribosyl-AMP + 3 H+ | cytosol | - | - | -
rxn05017_c: acyl-CoA:malonyl-CoA C-acyltransferase (decarboxylating, oxoacyl- | Dihydromonacolin L -> 11 NADPH + S-Adenosyl-L-methionine + Acetyl-CoA + 10 H+ + 8 Malonyl-CoA | cytosol | 2.3.1.161 | - | -
rxn13428_c: biotin-synthase--ala-L-producing | Dethiobiotin + 2 S-Adenosyl-L-methionine + L-Cysteine -> BIOT + L-Alanine + 2 L-Methionine + 2 Deoxyadenosine | cytosol | - | - | -
rxn09531_c: biotin synthase | S + Dethiobiotin <-> 2 H+ + BIOT | cytosol | - | - | -
rxn10030_c: b-ketoacyl synthetase (n-C18:1) | 15 NADPH + Acetyl-CoA + 22 H+ + 8 Malonyl-CoA <-> octadecenoate + 7 H2O + 15 NADP + 9 CoA + 8 CO2 | cytosol | - | - | -
rxn39075_c: Episterol Ester Hydrolase, Yeast-Specific (Extracellular) | 0.01 episterol ester, yeast-specific + H2O <-> 0.01 hexacosanoate + H+ + 0.02 Palmitate + 0.03 ocdca + 0.015 Myristic acid + 0.01 Episterol + 0.655 hexadecenoate + 0.27 octadecenoate | cytosol | - | - | -
rxn11305_c: rxn11305 | ATP + 8 NAD + 8 CoA + 8 FAD + Palmitate -> 8 NADH + PPi + AMP + 8 Acetyl-CoA + 8 H+ + 8 FADH2 | cytosol | - | - | -
rxn10036_c: b-ketoacyl synthetase (n-C16:1) | 13 NADPH + Acetyl-CoA + 19 H+ + 7 Malonyl-CoA <-> 6 H2O + 13 NADP + 8 CoA + 7 CO2 + hexadecenoate | cytosol | - | - | -
rxn10665_c: fatty acid synthase (n-C16:1) | Myristic acid + 3 NADPH + O2 + 4 H+ + Malonyl-CoA <-> hexadecenoate + 3 H2O + 3 NADP + CoA + CO2 | cytosol | - | - | -
rxn30421_c: Phospholipase B (Phosphatidylcholine), Yeast-Specific (Extracellular) | H2O + 0.005 Lecithin <-> H+ + 0.27 Palmitate + 0.5 Glycerophosphocholine + 0.05 ocdca + 0.02 Decanoate + 0.06 ddca + 0.1 Myristic acid + 0.17 hexadecenoate + 0.24 octadecenoate + 0.09 octadecynoate | cytosol | - | - | -
rxn45209_c | ocdca + ATP + ACP <-> PPi + AMP | cytosol | - | - | -
rxn09156_c: Phospholipase A2 (phosphatidylethanolamine, n-C18:0) (periplasm) | phosphatidylethanolamine dioctadecanoyl + H2O <-> 3 H+ + ocdca + L-2-Lysophosphatidylethanolamine | cytosol | 3.1.1.4 | - | -
rxn09440_c: fatty acid synthase (n-C12:0) | Decanoate + 2 NADPH + 3 H+ + Malonyl-CoA -> ddca + H2O + 2 NADP + CoA + CO2 | cytosol | - | - | -
rxn09437_c: fatty acid synthase (n-C14:0) | 2 NADPH + 3 H+ + Malonyl-CoA + ddca -> H2O + 2 NADP + CoA + CO2 + Myristic acid | cytosol | - | - | -
rxn09145_c: Phospholipase A2 (phosphatidate, n-C14:0) (periplasm) | 1,2-ditetradecanoyl-sn-glycerol 3-phosphate + H2O <-> 1-tetradecanoyl-sn-glycerol 3-phosphate + 2 H+ + Myristic acid | cytosol | 3.1.1.4 | - | -
rxn08797_c: Lysophospholipase L1 (2-acylglycerophosphotidate, n-C14:0) (periplasm) | H2O + 1-tetradecanoyl-sn-glycerol 3-phosphate <-> H+ + Glycerol-3-phosphate + Myristic acid | cytosol | 3.1.1.5 | - | -
rxn14401_c: acyl-ACP:sn-glycerol-3-phosphate 1-O-acyltransferase | Glycerol-3-phosphate + Acyl-[acyl-carrier protein] <-> 1-Acyl-sn-glycerol 3-phosphate + ACP | cytosol | 2.3.1.15 | bhr:BH0327 | -
rxn14402_c: acyl-ACP:1-acyl-sn-glycerol-3-phosphate 2-O-acyltransferase | Acyl-[acyl-carrier protein] + 1-Acyl-sn-glycerol 3-phosphate <-> ACP + 1,2-diacyl-sn-glycerol 3-phosphate | cytosol | 2.3.1.51 | bhr:BH0037 | -
rxn07123_c: glycoprotein-phosphatidylinositol phosphatidohydrolase | H2O <-> 1,2-diacyl-sn-glycerol 3-phosphate | cytosol | 3.1.4.50 | - | -
rxn42534_c | ATP + SALC + ACP <-> PPi + AMP | cytosol | - | - | -
rxn09109_c: Phosphatidylglycerol synthase (n-C14:0) | CDP-1,2-ditetradecanoylglycerol + Glycerol-3-phosphate <-> Phosphatidylglycerophosphate ditetradecanoyl + CMP | cytosol | 2.7.8.5 | - | -
lipid_rxn: Lipid composition | 0.005 Phosphatidylglycerophosphate dihexadecanoyl + 0.005 Phosphatidylglycerol dioctadecanoyl + 0.005 Diglucosyl-1,2 dimyristoylglycerol + 0.005 Phosphatidylglycerophosphate ditetradecanoyl + 0.005 Diglucosyl-1,2 dipalmitoylglycerol + 0.005 Monoglucosyl-1,2 dipalmitoylglycerol + 0.005 Monoglucosyl-1,2 dimyristoylglycerol -> Lipid | cytosol | - | - | -
rxn09113_c: Phosphatidylglycerol synthase (n-C18:0) | Glycerol-3-phosphate + CDP-1,2-dioctadecanoylglycerol <-> Phosphatidylglycerophosphate dioctadecanoyl + CMP | cytosol | 2.7.8.5 | - | -
rxn39056_c: phosphatidylglycerol phosphate phosphatase (n-C18:0) | H2O + Phosphatidylglycerophosphate dioctadecanoyl <-> Phosphate + H+ + Phosphatidylglycerol dioctadecanoyl | cytosol | 3.1.3.27 | - | -
rxn09111_c: Phosphatidylglycerol synthase (n-C16:0) | Glycerol-3-phosphate + CDP-1,2-dihexadecanoylglycerol <-> CMP + Phosphatidylglycerophosphate dihexadecanoyl | cytosol | 2.7.8.5 | - | -
rxn09447_c: fatty-acid--CoA ligase (octadecynoate) | octadecynoate + ATP + CoA <-> Octadecynoyl-CoA + PPi + AMP | cytosol | 6.2.1.3 | - | -
rxn09466_c: Fatty acid oxidation (double bonds on even num. carbon), peroxisomal | 8 H2O + 8 NAD + 2 NADPH + 8 O2 + 8 CoA + Octadecynoyl-CoA <-> 8 NADH + 2 NADP + 9 Acetyl-CoA + 8 H2O2 + 7 H+ | cytosol | - | - | -
rxn09462_c: fatty acid oxidation (octanoyl-CoA), peroxisomal | 3 H2O + 3 NAD + 3 O2 + 3 CoA + Octanoyl-CoA <-> 3 NADH + 4 Acetyl-CoA + 3 H2O2 + 3 H+ | cytosol | - | - | -
rxn31514_c: Malonyl Coa 4 Coumaroyl Coa Malonyltransferase Cyclizing Reducing | 31 Malonyl-CoA + 27 4-Coumaroyl-CoA + 21 NADPH + 80 H+ -> 21 Isoliquiritigenin + 21 H2O + 21 NADP + 58 CoA + 21 CO2 | cytosol | - | - | -
rxn05020_c: malonyl-CoA:4-coumaroyl-CoA malonyltransferase (cyclizing, reducing) | 4 CoA + 3 CO2 + Isoliquiritigenin -> NADPH + H+ + 3 Malonyl-CoA + 4-Coumaroyl-CoA | cytosol | 2.3.1.170 | - | -
rxn06881_c: 1,4-alpha-D-Glucan:1,4-alpha-D-glucan 4-alpha-D-glycosyltransferase | 5 D-Glucose + Amylose <-> H2O + 5 Maltose | cytosol | 2.4.1.25 | - | -
rxn26044_c: RXN0-3261 | General-Protein-Substrates <-> Peptides + L-Arginine | cytosol | 3.4.11.- | - | -
rxn18158_c: Flavastacin | H2O + General-Protein-Substrates <-> 2 Peptides | cytosol | 3.4.24.-, 3.4.24.76 | - | -
rxn13440_c: carboxymycobactin-Fe3-unloading | iron-III--chelated-carboxymycobactin-T--R8-carbon--final-carbon-is-carboxyl-group <-> carboxymycobactin-T--R8-carbon--final-carbon-is-carboxyl-group + fe3 | cytosol | - | - | -
rxn13487_c: carboxymycobactin-synthesis | SALC + Octanoyl-CoA + ATP + 2 NADP + 3 O2 + 2 L-Lysine + L-Serine + (R)-3-Hydroxybutanoate <-> 5 H2O + 2 NADPH + ADP + Phosphate + CoA + CO2 + 4 H+ + carboxymycobactin-T--R8-carbon--final-carbon-is-carboxyl-group | cytosol | - | - | -
rxn00760_c: rxn00760 | NH3 + Pyruvate + H+ <-> 3-Chloro-L-alanine + H2O | cytosol | - | - | -
rxn44667_c | 3-Chloro-L-alanine <-> Dehydroalanine + H+ + Cl- | cytosol | - | - | -
rxn47850_c | H+ + Cl- + Oxidized glutathione + Quinol <-> 2 GSH | cytosol | - | - | -
rxn44864_c | L-Tyrosine <-> Phenol + Dehydroalanine | cytosol | - | - | -
dna_rxn: DNA replication | dATP + 0.5 dCTP + TTP + 0.5 dGTP + 4 ATP + H2O -> DNA replication + 4 ADP + 4 Phosphate + PPi | cytosol | - | - | -
rxn10281_c: myristoyl-UDP-glucosyltransferase (monoglucosyl) | 1,2-Diacyl-sn-glycerol ditetradecanoyl + UDP-glucose <-> Monoglucosyl-1,2 dimyristoylglycerol + UDP | cytosol | - | - | -
rxn10272_c: myristoyl-UDP-glucosyltransferase (diglucosyl) | UDP-glucose + Monoglucosyl-1,2 dimyristoylglycerol <-> UDP + Diglucosyl-1,2 dimyristoylglycerol | cytosol | - | - | -
rxn10737_c: CDP diacylglycerol inositon 3-phosphatidyltransferase | L-Inositol + CDP-1,2-dihexadecanoylglycerol <-> CMP + H+ + 1-Phosphatidyl-myo-inositol | cytosol | - | - | -
rxn10633_c: phospholipase C | 1-Phosphatidyl-myo-inositol + H2O <-> Inositol 1-phosphate + 1,2-Diacyl-sn-glycerol dihexadecanoyl + H+ | cytosol | - | - | -
rxn10280_c: palmitoyl-UDP-glucosyltransferase (monoglucosyl) | UDP-glucose + 1,2-Diacyl-sn-glycerol dihexadecanoyl <-> UDP + Monoglucosyl-1,2 dipalmitoylglycerol | cytosol | - | - | -
rxn10271_c: palmitoyl-UDP-glucosyltransferase (diglucosyl) | Monoglucosyl-1,2 dipalmitoylglycerol + UDP-glucose <-> Diglucosyl-1,2 dipalmitoylglycerol + UDP | cytosol | - | - | -
rxn33894_c: ADP Glucose Pyrophosphorylase | 50 ATP + 50 Glucose-1-phosphate <-> 50 ADP + 50 PPi + Starch | cytosol | 2.7.7.27 | - | -
rxn15366_c: R02818 | L-Cysteine -> L-Serine | cytosol | - | - | -
rxn31730_c: L-serine:tRNASec ligase (AMP-forming) | tRNA(Sec) + ATP + L-Serine <-> L-Seryl-tRNA(Sec) + 2 ADP + PPi + AMP | cytosol | 6.1.1.11 | bhr:BH0226 | -
rxn09210_c: Phosphatidylserine syntase (n-C18:0) | CDP-1,2-dioctadecanoylglycerol + L-Serine <-> phosphatidylserine dioctadecanoyl + CMP + 2 H+ | cytosol | 2.7.8.8 | - | -
rxn09202_c: Phosphatidylserine decarboxylase (n-C18:0) | phosphatidylserine dioctadecanoyl + 2 H+ <-> CO2 + phosphatidylethanolamine dioctadecanoyl | cytosol | 4.1.1.65 | - | -
rxn06999_c: rxn06999 | Phosphatidylethanolamine <-> 1,2-Diacyl-sn-glycerol | cytosol | 2.7.-.- | - | -
rxn16597_c: Nitrite:Nitrite Oxidoreductase | 3 Nitrite <-> H2O + H+ + Nitrate + 2 NO | cytosol | 1.7.6.1 | - | -
rxn20769_c: Nitric Oxide,Nad(P)H:Oxygen Oxidoreductase | 2 NO + 2 O2 + NADH-P-OR-NOP <-> 2 Nitrate + H+ + NAD(P)+ | cytosol | 1.14.12.17 | - | -
rxn18920_c: 4-Aminobenzoate Hydroxylase | ABEE + NADH-P-OR-NOP + O2 + 2 H+ <-> p-Aminophenol + NAD(P)+ + H2O + CO2 | cytosol | 1.14.13.27 | - | -
rxn24537_c: Ydib | Quinate + NAD(P)+ <-> 5-Dehydroquinate + H+ + NADH-P-OR-NOP | cytosol | 1.1.1.282 | - | -
rxn20819_c: RXN-10033 | NH3 + H+ + 5-Dehydroquinate -> 4 H2O + ABEE | cytosol | - | - | -
rxn17240_c: Nadh2-Dependent Aspartate Dehydrogenase | H2O + L-Aspartate + NAD(P)+ <-> NH3 + Oxaloacetate + H+ + NADH-P-OR-NOP | cytosol | 1.4.1.21 | - | -
rna_rxn: RNA transcription | 0.5 CTP + 0.5 UTP + 2 ATP + 0.5 GTP + H2O -> RNA transcription + 2 ADP + 2 Phosphate + PPi | cytosol | - | - | -
rxn30136_c: Imidazoleglycerol-phosphate dehydratase | episterol ester, yeast-specific <-> H2O + imidazole acetol-phosphate | cytosol | - | - | -
rxn08295_c: diacylglycerol kinase (n-C14:0) | ATP + 1,2-Diacyl-sn-glycerol ditetradecanoyl <-> ADP + 1,2-ditetradecanoyl-sn-glycerol 3-phosphate | cytosol | 2.7.1.107 | - | -
rxn08200_c: CDP-Diacylglycerol pyrophostatase (n-C14:0) | CDP-1,2-ditetradecanoylglycerol + H2O <-> CMP + H+ + 1,2-ditetradecanoyl-sn-glycerol 3-phosphate | cytosol | 3.6.1.26 | - | -
rxn43310_c | H2O2 -> O2 + 2 GSH | cytosol | 1.8.3.3 | - | -
rxn40941_c | ATP + L-Glutamate + Histamine -> ADP + Phosphate + H+ | cytosol | 6.3.2.18 | - | -
rxn30778_c: RXN-1161 | Nitrite + 6 Reduced-ferredoxins <-> 6 Oxidized-ferredoxins + NH3 | cytosol | - | - | -
rxn41785_c | NAD + 2 Formate + 2 Oxidized-ferredoxins <-> NADH + 2 CO2 + H+ + 2 Reduced-ferredoxins | cytosol | 1.17.1.11 | - | -
rxn41598_c | N2 + 40 H2O + 40 ATP + 12 Reduced-ferredoxins <-> 3 H2 + 40 ADP + 40 Phosphate + 2 NH3 + 26 H+ + 12 Oxidized-ferredoxins | cytosol | 1.18.6.2 | - | -
rxn31085_c: SULFITE-REDUCTASE-(FERREDOXIN)-RXN | H2S + 6 Oxidized-ferredoxins <-> Sulfite + 6 Reduced-ferredoxins | cytosol | - | - | -

Genes: psf:PSE_3210, bhr:BH0809, ade:Adeh_1368, acp:A2cp1_2585, hahe:ENC22_03535, str:Sterm_4133, bhr:BH0179, rig:AOQ88_00480, cmed:FE773_06700, bhr:BH0178, plc:PAD_277, bhr:BH0206, lagg:B0E33_10030, bhr:BH0666, elm:ELI_3850, bane:N187_03080, aar:Acear_1587, ahu:A6A40_03165, aar:Acear_2132, rpd:RPD_1153, aol:S58_11700, bhr:BH0688, dal:Dalk_2742, kst:KSMBR1_2007, bhr:BH0619, rum:CK1_05510, bhr:BH0552, mgos:DIU38_006105, bhi:L283_03420, lkm:EFP84_14390, salh:HMF8227_02526, mad:HP15_p187g91, cak:Caul_4493, psm:PSM_A1198, bhr:BH0020, nga:Ngar_c06000, bhr:BH0376, bhr:BH0037, bhr:BH0706, rva:Rvan_3095, mara:D0851_10170, bhr:BH0226, bhr:BH0698, bhr:BH0788, bhr:BH0327, bhr:BH0636